One subsystem of Model Exported from COBRA Toolbox (emilpaulitz/PCM), a genome-scale metabolic model of an organism or community that the file does not name: 3 reactions and 3 genes.

1. beta-carotene 9-cis-all-trans isomerase, EC 5.2.1.14
   beta-Carotene <-> 9-cis-beta-Carotene  (chloroplast)
   Genes: At1g03055
   Rhea 34455, 34456; KEGG R10282; MetaNetX MNXR113639

2. 9-cis-beta-carotene:O2 oxidoreductase (9',10'-cleaving), EC 1.13.11.68
   O2, oxygen + 9-cis-beta-Carotene <-> 9-cis-10'-Apo-beta-carotenal + beta-Ionone  (chloroplast)
   Genes: At2g44990
   Rhea 34399, 34400; KEGG R10557; MetaNetX MNXR113887

3. 9-cis-10'-apo-beta-carotenal:O2 oxidoreductase (14,15-cleaving, carlactone-forming), EC 1.13.11.69
   2 O2, oxygen + 9-cis-10'-Apo-beta-carotenal <-> Carlactone + (2E,4E,6E)-7-Hydroxy-4-methylhepta-2,4,6-trienal  (chloroplast)
   Genes: At4g32810
   Rhea 34403, 34404; KEGG R10558; MetaNetX MNXR196378

Genes: At1g03055, At2g44990, At4g32810

Subsystem: MetaCyc:5-deoxystrigol biosynthesis